Organism: Saccharomyces cerevisiae
Category: Metabolite Pathway / Metabolic

Summary
The biosynthesis of cardiolipin (CL) begins in the endoplasmic reticulum. Glycerone phosphate interacts with an NADPH resulting in the release of NADP and glycerol 3-phosphate. Glycerol 3-phosphate reacts with glycerol-3-phosphate O-acyltransferase resulting in the release of 1-acyl-sn-glycerol 3-phosphate (lysophosphatidic acid or LysoPA). The resulting compound reacts with an acyl-CoA via lysophosphatidate acyltransferase, resulting in the release of a phosphatidic acid (PA or 1,2-diacyl-sn-glycerol 3-phosphate). Phosphatidic acid is transported to the mitochondrial outer membrane. Once in, it gets transported into the mitochondrial inner membrane. The phosphatidic acid reacts with cytidine triphosphate through a phosphatidate cytidyltransferase resulting in the release of a CDP-diacylglycerol (CDP-DG). The resulting compound reacts with a glycerol 3-phosphate through a CDP-diacylglycerol-glycerol-3-phosphate 3-phosphatidyltransferase resulting in the release of cytidine monophosphate and phosphatidylglycerophosphate (PGP). PGP reacts with phosphatidylglycerophosphatase GEP4 resulting in the release of phosphatidylglycerol (PG). PG reacts with a CDP-DG through a cardiolipin synthase resulting in the release of CL and cytidine monophosphate. Cardiolipin remodelling begins with the removal of an acyl chain to form 1-monolysocardiolipin (1-MLCL) via the lipase Cld1p. This is followed by the enzyme Taz1p transferring an acyl chain from a phospholipid (e.g. phosphatidylcholine) to reform cardiolipin.

Proteins
Glycerol-3-phosphate O-acyltransferase 2 (GPT2, P36148); Glycerol-3-phosphate O-acyltransferase 1 (SCT1, P32784); acyl-CoA:lyso-phospholipid acyltransferase (ALE1, Q08548); Probable 1-acyl-sn-glycerol-3-phosphate acyltransferase (SLC1, P33333); Lipase 4 (TGL4, P36165); Lysophosphatidic acid:oleoyl-CoA acyltransferase 1 (LOA1, Q06508); Lipase 5 (TGL5, Q12043); CDP-diacylglycerol--glycerol-3-phosphate 3-phosphatidyltransferase (PGS1, P25578); Phosphatidate cytidylyltransferase, mitochondrial (TAM41, P53230); Phosphatidylglycerophosphatase GEP4, mitochondrial (GEP4, P38812); Protein UPS1, mitochondrial (UPS1, Q05776); Mitochondrial distribution and morphology protein 34 (MDM34, P53083); Phosphatidate cytidylyltransferase (CDS1, P38221); Mitochondrial distribution and morphology protein 35 (MDM35, O60200); Maintenance of mitochondrial morphology protein 1 (MMM1, P41800); Mitochondrial distribution and morphology protein 10 (MDM10, P18409); Mitochondrial distribution and morphology protein 12 (MDM12, Q92328); Cardiolipin synthase (CMP-forming) (CRD1, Q07560); lipase Cldp1 (CENPK1137D_3078, N1P9W4); transacylase Taz1p (CENPK1137D_1833, N1NWI7)

Metabolites
(2E)-Hexadecenoyl-CoA; 1-MLCL(0:0/16:0/16:0/16:0); 1-palmitoylglycerol 3-phosphate; 2-MLCL(16:0/16:0/16:0/0:0); CDP-DG(12:0/16:1(11Z)); CDP-DG(18:1(11Z)/26:1(11Z)); CL(12:0/16:1(11Z)/18:1(11Z)/26:1(11Z)); Coenzyme A; Cytidine monophosphate; Cytidine triphosphate; Glycerol 3-phosphate; Glycerone phosphate; Hydrogen Ion; NADP; NADPH; PA(12:0/16:1(11Z)); PG(16:0/16:0); PGP(16:0/16:0); Palmityl-CoA; Phosphate; Pyrophosphate; Water

Reactions
1. Hydrogen Ion + Glycerone phosphate + NADPH => NADP + Glycerol 3-phosphate
2. (2E)-Hexadecenoyl-CoA + Glycerol 3-phosphate => Coenzyme A + 1-palmitoylglycerol 3-phosphate; catalyst: Glycerol-3-phosphate O-acyltransferase (GPT2, SCT1)
3. Palmityl-CoA + 1-palmitoylglycerol 3-phosphate => Coenzyme A + PA(12:0/16:1(11Z)); catalyst: oleoyl-CoA: lysophosphatidate acyltransferase (LOA1, ALE1, TGL4, SLC1, TGL5)
4. Transport: PA(12:0/16:1(11Z)) [Mitochondrial Outer Membrane] => PA(12:0/16:1(11Z)) [Inner Membrane]; transporter: Ups1/Mdm35p heterodimer (UPS1, MDM35)
5. Transport: PA(12:0/16:1(11Z)) [Endoplasmic Reticulum] => PA(12:0/16:1(11Z)) [Mitochondrial Outer Membrane]; transporter: ERMES COMPLEX (MMM1, MDM12, MDM10, MDM34)
6. Cytidine triphosphate + Hydrogen Ion + PA(12:0/16:1(11Z)) => Pyrophosphate + CDP-DG(12:0/16:1(11Z)); catalyst: Phosphatidate cytidylyltransferase (CDS1, TAM41); EC 2.7.7.41
7. Glycerol 3-phosphate + CDP-DG(12:0/16:1(11Z)) => Cytidine monophosphate + PGP(16:0/16:0) + Hydrogen Ion; catalyst: CDP-diacylglycerol--glycerol-3-phosphate 3-phosphatidyltransferase (PGS1); EC 2.7.8.5
8. Water + PGP(16:0/16:0) => PG(16:0/16:0) + Phosphate; catalyst: Phosphatidylglycerophosphatase GEP4, mitochondrial (GEP4); EC 3.1.3.27
9. PG(16:0/16:0) + CDP-DG(18:1(11Z)/26:1(11Z)) => Cytidine monophosphate + Hydrogen Ion + CL(12:0/16:1(11Z)/18:1(11Z)/26:1(11Z)); catalyst: Cardiolipin synthase (CMP-forming) (CRD1); EC 2.7.8.41
10. CL(12:0/16:1(11Z)/18:1(11Z)/26:1(11Z)) => CL(12:0/16:1(11Z)/18:1(11Z)/26:1(11Z)) (the change is not specified)
11. CL(12:0/16:1(11Z)/18:1(11Z)/26:1(11Z)) => 1-MLCL(0:0/16:0/16:0/16:0); catalyst: lipase Cldp1 (CENPK1137D_3078)
12. 1-MLCL(0:0/16:0/16:0/16:0) => 2-MLCL(16:0/16:0/16:0/0:0)
13. 2-MLCL(16:0/16:0/16:0/0:0) => 2-MLCL(16:0/16:0/16:0/0:0) (the change is not specified)
14. 2-MLCL(16:0/16:0/16:0/0:0) => CL(12:0/16:1(11Z)/18:1(11Z)/26:1(11Z)); catalyst: transacylase Taz1p (CENPK1137D_1833)

References
PMID 8196651, PMID 7961476, PMID 15210723, PMID 7476212, PMID 8789261, PMID 9169874, PMID 11544256, PMID 8196765, PMID 24374639, PMID 7608137, PMID 1332308, PMID 8972579, PMID 8203164

Pathway: Cardiolipin Biosynthesis CL(12:0/16:1(11Z)/18:1(11Z)/26:1(11Z)) (SMP0006557, PW007355)